Complex alcohol metabolism in Saccharomyces cerevisiae S288C
Subsystem of The Consensus Genome-Scale Metabolic Model of Yeast (hongzhonglu/digital_cell_course), a genome-scale metabolic model of Saccharomyces cerevisiae S288C. It holds 11 reactions and 12 genes.

reaction | equation | compartment | EC | gene rule | PMID
3-methyl-2-oxobutanoate decarboxylase | 3-methyl-2-oxobutanoate + H+ -> CO2 + isobutyraldehyde | cytoplasm | 4.1.1.-, 4.1.1.1, 4.1.1.43, 4.1.1.74 | PDC6 or PDC1 or PDC5 | 12902239
aldehyde dehydrogenase (isobutyl alcohol, NAD) | H+ + isobutyraldehyde + NADH -> isobutanol + NAD | cytoplasm | 1.1.1.-, 1.1.1.1, 1.1.1.284 | ADH5 or SFA1 or ADH1 | 12702265
alcohol acetyltransferase (isobutyl alcohol) | acetyl-CoA + isobutanol -> CoA + isobutyl acetate | cytoplasm | 2.3.1.84 | ATF2 or ATF1 | 12957907
3-methyl-2-oxopentanoate decarboxylase | (S)-3-methyl-2-oxopentanoate + H+ -> 2-methylbutanal + CO2 | cytoplasm | 4.1.1.-, 4.1.1.1, 4.1.1.43, 4.1.1.74 | THI3 or PDC6 or PDC1 or PDC5 | 12902239
aldehyde dehydrogenase (2-methylbutanol, NAD) | 2-methylbutanal + H+ + NADH -> 2-methylbutanol + NAD | cytoplasm | 1.1.1.-, 1.1.1.1, 1.1.1.284 | ADH5 or SFA1 or ADH1 | 12702265
alcohol acetyltransferase (2-methylbutanol) | 2-methylbutanol + acetyl-CoA -> 2-methylbutyl acetate + CoA | cytoplasm | 2.3.1.84 | ATF2 or ATF1 | 12957907
aldehyde dehydrogenase (2-methylbutanol, NADP) | 2-methylbutanal + H+ + NADPH -> 2-methylbutanol + NADP(+) | cytoplasm | 1.1.1.-, 1.1.1.2 | ADH7 or YPR1 or ADH6 | 12210903, 12423374
alcohol acetyltransferase (ethanol) | acetyl-CoA + ethanol -> CoA + ethyl acetate | cytoplasm | 2.3.1.84 | ATF2 or ATF1 | 12957907
alcohol acetyltransferase (phenylethanol alcohol) | 2-phenylethanol + acetyl-CoA -> CoA + phenethyl acetate | cytoplasm | 2.3.1.84 | ATF2 or ATF1 | 12957907
aldehyde dehydrogenase (isoamyl alcohol, NAD) | 3-methylbutanal + H+ + NADH -> isoamylol + NAD | cytoplasm | 1.1.1.-, 1.1.1.1, 1.1.1.284 | ADH5 or SFA1 or ADH1 | 12702265
alcohol acetyltransferase (isoamyl alcohol) | acetyl-CoA + isoamylol -> CoA + isoamyl acetate | cytoplasm | 2.3.1.84 | ATF2 or ATF1 | 12957907

Genes: PDC6, PDC1, PDC5, THI3, ATF2, ATF1, ADH5, SFA1, ADH1, ADH7, YPR1, ADH6